One subsystem of FNED7-bin-5_model_KBase_model (celawson87/reverseEcology), a genome-scale metabolic model of an organism or community that the file does not name: 4 reactions and 5 genes.
The model file names no subsystems; reactions are grouped by the subsystem or pathway that their identifiers have in BiGG, VMH, KEGG or MetaCyc, so a group may be only a fragment of its pathway.

reaction | equation | compartment | EC | gene rule | PMID
UDP glucose NAD 6 oxidoreductase | H2O + 2 NAD + UDP-glucose ⇌ 2 NADH + 3 H+ + UDPglucuronate | cytosol_0 | 1.1.1.22 | FNED7-bin-5.genome.CDS.1339 | -
L Arabinose aldose ketose isomerase | L-Arabinose ⇌ L-Ribulose | cytosol_0 | 5.3.1.4 | FNED7-bin-5.genome.CDS.2334 | -
D xylose aldose ketose isomerase | Xylose ⇌ D-Lyxulose | cytosol_0 | 5.3.1.5 | ((FNED7-bin-5.genome.CDS.1954)) or ((FNED7-bin-5.genome.CDS.2069)) | -
ATP:D-xylulose 5-phosphotransferase | ATP + D-Lyxulose ⇌ ADP + H+ + D-Xylulose5-phosphate | cytosol_0 | 2.7.1.17 | FNED7-bin-5.genome.CDS.1673 | -

Genes: FNED7-bin-5.genome.CDS.1339, FNED7-bin-5.genome.CDS.1673, FNED7-bin-5.genome.CDS.2334, FNED7-bin-5.genome.CDS.1954, FNED7-bin-5.genome.CDS.2069

Subsystem: Pentose and glucuronate interconversions